Exchange and demand reactions in an organism or community that the file does not name
Subsystem of S11_minglc_871_04-11-2021 (andreas-wagner-uzh/community-assembly-2022), a genome-scale metabolic model of an organism or community that the file does not name. It holds 316 reactions.

Boundary reactions, extracellular space, leaves the system: g3ps; Glucuronate; kdo2-lipid iva; D-Lactate; progly; 3'-CMP; octanoate; Succinate; Pyruvate; Acetaldehyde; malttr; hacolipa; acolipa; glyc3p; ttdca; din; udpacgal; gtp; for; chol; 3amp; glcr; no; 3gmp; gal; idon-L; fald; 3ump; tyr-L; trp-L; D-Malate; acmum; tyrp; tre; adn; cit; csn; fuc-L; arab-L; pppn; ins; udpgal; g3pi; galctn-L; dca; tma; butso3; so2; ddca; cgly; LalaDgluMdapDala; manglyc; adocbl; malthx; ala-L; gly; gthrd; fecrm; xyl-D; fe3; maltpt; no3; so3; cys-D; melib; lipa_cold; skm; feenter; asn-L; cytd; xylu-L; fe3dhbzs; feoxam; udpg; oxam; ptrc; thm; dgmp; ac; peamn; duri; cpgn; 4hba; acac; cys-L; uacgam; gmp; glyc; 3hcinnm; gam6p; his-L; eca4colipa; h2o2; etoh; gua; ade; ump; 23cump; sulfac; rib-D; acgam; 12ppd-R; nac; xmp; 12ppd-S; cbl1; 3hpppn; colipa; 4-hydroxy-5-methyl-3(2H)-furanone; gam; cpgn-un; metsox-S-L; dump; ser-D; cu; 2,5-Diaminopentanoate; tmao; thrp; halipa; fruur; gln-L; glyb; no2; 23cgmp; pro-L; acnam; hdca; n2o; lys-L; akg; hxan; frulys; ile-L; uri; mso3; pacald; lipa; lac-L; man6p; 23dappa; 26dap-M; glyald; taur; 23ccmp; enlipa; pnto-R; dimp; fe3hox; dtmp; glyc2p.
Boundary reactions, extracellular space, leaves the system: gdp; psclys; 2ddglcn; dms; nmn; ppt; mnl; Sorbitol; 5dglcn; alltn; acser; 34dhpac; hxa; tym; tartr-L; inost; g3pg; 14glucan; alaala; but; cmp; ppa; enter; ser-L; f6p; galct-D; anhgm; xtsn; etha; aacald; asp-L; ura; dAMP; fe3dcit; 4abut; metsox-R-L; rmn; 15dap; xan; dopa; glyclt; 23camp; fru; ocdcea; ocdca; galur; pser-L; dcyt; thr-L; hdcea; malt; fe3hox-un; tcynt; gal1p; hom-L; met-D; indole; r5p; g1p; dha; thym; g3pc; sucr; ttdcea; dgsn; lyx-L; acgam1p; orot; galctn-D; cyan; met-L; ppal; cynt; thymd; dad-2; isetac; Fumarate; tsul; leu-L; ethso3; h2s; LalaDgluMdap; gal-bD; ascb-L; pheme; imp; val-L; gsn; ala-B; glu-L; arg-L; dmso; all-D; amp; minohp; urea; acmana; arbtn; arbtn; g3pe; h2; dcmp; fecrm-un; Glycerate; 5'-deoxyribose; acgal; feoxam-un; galt; maltttr; lcts; agm; ala-D; glcn; mmet; spmd; glcur1p; udpglcur; g6p; acgal1p; phe-L; man; mal-L; 4hoxpacd; 3-Hydroxypropanoate; C01013; 5-Methylthio-D-ribose; C03089; L-alanine-D-glutamate; L-alanine-L-glutamate; Arbutin; C06186; Aerobactin; Biotin; C00120; N,N'-diacetylchitobiose; C01674; Core oligosaccharide lipid A diphosphate; fe3hox-un; feoxam-un; L-Galactonate; C15930; Lipoate; C00725; Methanol; C00132; metsox_S__L_e; L-Methionine Sulfoxide; Pyridoxamine; C00534; Pyridoxal; C00250; Pyridoxine; C00314; Quinate; C00296; D-tartrate; C02107.
Boundary reactions, extracellular space, both ways: mg2; o2; cu2; so4; glc-D; pi; h2o; ca2; co2; mobd; Chloride; fe2; mn2; ni2; zn2; cobalt2; k; h; nh4; Chloride; C00698.
Boundary reactions, cytosol, leaves the system: oxam; 4crsol; amob.